Amino sugar and nucleotide sugar metabolism in an organism or community that the file does not name
Subsystem of GFM_MEintmetabat3864_SEED_model (celawson87/reverseEcology), a genome-scale metabolic model of an organism or community that the file does not name. It holds 4 reactions and 3 genes.
The model file names no subsystems; reactions are grouped by the subsystem or pathway that their identifiers have in BiGG, VMH, KEGG or MetaCyc, so a group may be only a fragment of its pathway.

reaction | equation | compartment | EC | gene rule | PMID
Acetyl-CoA:D-glucosamine-1-phosphate N-acetyltransferase | D-Glucosamine1-phosphate + Acetyl-CoA -> H+ + N-Acetyl-D-glucosamine1-phosphate + CoA | cytosol_0 | 2.3.1.4 | kb|g.236119.CDS.442 and kb|g.236119.CDS.442 | -
UTP:N-acetyl-alpha-D-glucosamine-1-phosphate uridylyltransferase | N-Acetyl-D-glucosamine1-phosphate + UTP <-> PPi + UDP-N-acetylglucosamine | cytosol_0 | 2.7.7.23 | kb|g.236119.CDS.442 and kb|g.236119.CDS.442 | -
Phosphoenolpyruvate:UDP-N-acetyl-D-glucosamine | Phosphoenolpyruvate + UDP-N-acetylglucosamine <-> UDP-N-acetylglucosamine enolpyruvate + H+ + Phosphate | cytosol_0 | 2.5.1.7 | kb|g.236119.CDS.354 | -
D-Glucosamine 1-phosphate 1,6-phosphomutase | D-Glucosamine1-phosphate <-> D-Glucosamine phosphate | cytosol_0 | 5.4.2.2 | kb|g.236119.CDS.750 | -

Genes: kb|g.236119.CDS.442, kb|g.236119.CDS.354, kb|g.236119.CDS.750